AGORA 1.03 Clostridium sticklandii DSM 519: genome-scale metabolic model of Clostridium sticklandii DSM 519
AGORA reconstructs the metabolism of human gut microbes semi-automatically (Magnusdottir et al. 2017, PMID 27893703).

The model has 1270 reactions, 1088 metabolites and 694 genes. Metabolites by compartment: cytosol 950, extracellular space 138.

Subsystems (reactions, genes):
- Glycerophospholipid metabolism: 162, 18
- Transport, extracellular: 151, 80
- Exchange/demand reaction: 145, 111
- Fatty acid synthesis: 89, 6
- Nucleotide interconversion: 59, 24
- Cell wall biosynthesis: 49, 19
- Valine, leucine, and isoleucine metabolism: 35, 15
- Folate metabolism: 30, 26
- Arginine and proline metabolism: 29, 30
- Vitamin B12 metabolism: 28, 24
- Glycolysis/gluconeogenesis: 25, 23
- Pyrimidine synthesis: 24, 17
- Glycine, serine, alanine, and threonine metabolism: 20, 23
- NAD metabolism: 20, 17
- Methionine and cysteine metabolism: 19, 14
- Phenylalanine metabolism: 19, 20
- Peptide metabolism: 18, 6
- Histidine metabolism: 16, 18
- Pyruvate metabolism: 15, 18
- Pentose phosphate pathway: 15, 12
- Lysine metabolism: 14, 10
- Vitamin B2 metabolism: 14, 14
- Terpenoid backbone biosynthesis: 14, 9
- Ubiquinone and other terpenoid-quinone biosynthesis: 13, 0
- Pyrimidine catabolism: 13, 10
- Citric acid cycle: 13, 17
- Tryptophan metabolism: 12, 10
- Aminosugar metabolism: 12, 13
- CoA synthesis: 11, 9
- Purine synthesis: 11, 8
- Alanine and aspartate metabolism: 11, 13
- Propanoate metabolism: 10, 8
- Butanoate metabolism: 10, 10
- Thiamine metabolism: 9, 13
- Fatty acid oxidation: 8, 4
- Urea cycle: 8, 6
- Starch and sucrose metabolism: 8, 6
- Glutamate metabolism: 8, 8
- Purine catabolism: 8, 5
- Vitamin B6 metabolism: 7, 9
- Tyrosine metabolism: 7, 4
- Reactions with no subsystem: 6, 18
- Heme synthesis: 5, 5
- Inositol phosphate metabolism: 5, 3
- Glyoxylate and dicarboxylate metabolism: 5, 6
- Stickland reaction: 5, 0
- beta-Alanine metabolism: 4, 4
- Nucleotide salvage pathway: 4, 5
- Glutathione metabolism: 4, 8
- Galactose metabolism: 4, 5
- Cholesterol metabolism: 4, 4
- Pentose and glucuronate interconversions: 4, 4
- Fructose and mannose metabolism: 3, 3
- Unassigned: 3, 4
- Sulfur metabolism: 3, 10
- Nucleotide sugar metabolism: 2, 2
- tRNA Charging: 2, 2
- Tetrahydrobiopterin metabolism: 2, 2
- Miscellaneous: 2, 1
- Lipopolysaccharide biosynthesis: 2, 2
- ROS detoxification: 2, 3
- Aminobenzoate degradation: 1, 1
- Biotin metabolism: 1, 3
- Ascorbate and aldarate metabolism: 1, 1
- Taurine and hypotaurine metabolism: 1, 2
- Nitrogen metabolism: 1, 1
- Oxidative phosphorylation: 1, 1
- Lipoate metabolism: 1, 2
- Carbon fixation in photosynthetic organisms: 1, 1
- Selenoamino acid metabolism: 1, 1
- Others: 1, 1

Biomass reaction biomass052: 0.0079397 10-Formyltetrahydrofolate + 0.0079397 2-Demethylmenaquinone 8 + 0.0079397 5-Methyltetrahydrofolate + 0.0079397 acyl carrier protein + 0.0018061 Peptidoglycan polymer (n subunits) + 0.0079397 Adenosylcobalamin + 0.0018061 Anteisoheptadecanoyllipoteichoic acid (n=24), linked, unsubstituted + 0.0018061 Anteisoheptadecanoyllipoteichoic acid (n=24), linked, N-acetyl-D-glucosamine + 0.0018061 Anteisoheptadecanoyllipoteichoic acid (n=24), linked, D-alanine substituted + 0.0018061 Anteisoheptadecanoyllipoteichoic acid (n=24), linked, glucose substituted + 0.26756 L-alanine + 0.0079397 S-Adenosyl-L-methionine + 0.1934 L-argininium(1+) + 0.14833 L-asparagine + 0.14833 L-aspartate(1-) + 41.2914 ATP + 0.0079397 calcium(2+) + 0.0079397 Chloride + 0.0085871 cardiolipin (tetraoctadecanoyl, n-C18:0) + 0.0085871 cardiolipin (14-methyl-hexadecanoyl, anteiso-C17) + 0.0085871 cardiolipin (15-methyl-hexadecanoyl, iso-C17) + 0.0079397 Coenzyme A + 0.0079397 Co2+ + 0.026124 CTP + 0.0079397 Cu2+ + 0.056954 L-cysteine + 0.017928 dATP + 0.0089503 dCTP + 0.0089503 dGTP + DNA replication + 0.017928 dTTP + 0.0079397 Flavin adenine dinucleotide oxidized + 0.0079397 Fe2+ + 0.0079397 Fe3+ + 0.26101 L-glutamine + 0.26101 L-glutamate(1-) + 0.40933 Glycine + 0.0018061 glycerol teichoic acid (n=45), linked, unsubstituted + 0.0018061 glycerol teichoic acid (n=45), linked, D-ala substituted + 0.0018061 glycerol teichoic acid (n=45), linked, glucose substituted + 0.0079397 Reduced glutathione + 0.042403 GTP + 41.257 proton + 0.081948 L-histidine + 0.0018061 Isoheptadecanoyllipoteichoic acid (n=24), linked, unsubstituted + 0.0018061 Isoheptadecanoyllipoteichoic acid (n=24), linked, N-acetyl-D-glucosamine + 0.0018061 Isoheptadecanoyllipoteichoic acid (n=24), linked, D-alanine substituted + 0.0018061 Isoheptadecanoyllipoteichoic acid (n=24), linked, glucose substituted + 0.27043 L-isoleucine + 0.0079397 potassium + 0.34746 L-leucine + 0.3237 L-lysinium(1+) + 0.1135 L-methionine + 0.0079397 magnesium + 0.0079397 Mn2+ + 0.0079397 Menaquinone 8 + 0.0079397 Nicotinamide adenine dinucleotide + 0.0079397 Nicotinamide adenine dinucleotide phosphate + 0.0085871 phosphatidylethanolamine (dioctadecanoyl, n-C18:0) + 0.0085871 Phosphatidylethanolamine (14-methyl-hexadecanoyl, anteiso-C17) + 0.0085871 Phosphatidylethanolamine (15-methyl-hexadecanoyl, iso-C17) + 0.0085871 Phosphatidylglycerol (dioctadecanoyl, n-C18:0) + 0.0085871 Phosphatidylglycerol (14-methyl-hexadecanoyl, anteiso-C17) + 0.0085871 Phosphatidylglycerol (15-methyl-hexadecanoyl, iso-C17) + 0.17619 L-phenylalanine + 0.0079397 Protoheme + 0.16103 L-proline + Protein biosynthesis + 0.0079397 Putrescine + 0.0079397 Pyridoxal 5-phosphate + 0.0079397 Ubiquinone-8 + 0.0079397 Riboflavin + RNA transcription + 0.21675 L-serine + 0.0079397 Siroheme + 0.0079397 sulfate + 0.0079397 Spermidine + 0.0018061 Stearoyllipoteichoic acid (n=24), linked, unsubstituted + 0.0018061 Stearoyllipoteichoic acid (n=24), linked, N-acetyl-D-glucosamine + 0.0018061 Stearoyllipoteichoic acid (n=24), linked, D-alanine substituted + 0.0018061 Stearoyllipoteichoic acid (n=24), linked, glucose substituted + 0.0018061 minor teichoic acid (acetylgalactosamine glucose phosphate, n=30) + 0.0079397 5,6,7,8-Tetrahydrofolate + 0.0079397 Thiamine diphosphate + 0.18684 L-threonine + 0.054496 L-tryptophan + 0.11104 L-tyrosine + 0.0018061 Undecaprenyl diphosphate + 0.028225 UTP + 0.30772 L-valine + 0.0079397 Zinc => 0.0072242 Peptidoglycan polymer (n-1 subunits) + 41.257 ADP + 0.0079397 apoprotein + Produced biomass + 0.0079397 Cobinamide + 0.0079397 5,6-Dimethylbenzimidazole + 45.354 Water + 41.2491 hydrogenphosphate + 0.1849 Diphosphate